AGORA2 Escherichia coli DEC11E: Glycolysis/gluconeogenesis
Organism: Escherichia coli DEC11E
38 reactions and 65 genes.

1. 6-phospho-beta-glucosidase, EC 3.2.1.86
   H2O + Salicin 6-phosphate => 2-(Hydroxymethyl)phenol + D-Glucose 6-phosphate  (cytosol)
   Genes: WP_000078722.1 or WP_000110341.1 or BD12_RS04055 or WP_000643210.1 or WP_001342496.1 or BD12_RS08415

2. alpha-D-Glucose 6-phosphate ketol-isomerase, EC 5.3.1.9
   D-Glucose 6-phosphate <=> beta-D-glucose 6-phosphate  (cytosol)
   Genes: WP_000790009.1 or BD12_RS02645

3. beta-D-Glucose 6-phosphate ketol-isomerase, EC 5.3.1.9
   beta-D-glucose 6-phosphate <=> D-Fructose 6-phosphate  (cytosol)
   Genes: BD12_RS02645 or WP_000790009.1

4. Phosphofructokinase, EC 2.7.1.11
   ATP + D-Fructose 6-phosphate => ADP + D-Fructose 1,6-bisphosphate + H+  (cytosol)
   Genes: 868190.3.1871_23.peg or 868190.3.4412_22.peg

5. Fructose-Bisphosphate Aldolase, EC 4.1.2.13
   D-Fructose 1,6-bisphosphate <=> Dihydroxyacetone phosphate + Glyceraldehyde 3-phosphate  (cytosol)
   Genes: 868190.3.2433_4.peg or 868190.3.3325_5.peg or 868190.3.3973_5.peg

6. Triose-Phosphate Isomerase, EC 5.3.1.1
   Dihydroxyacetone phosphate <=> Glyceraldehyde 3-phosphate  (cytosol)
   Genes: 868190.3.4415_45.peg

7. Glyceraldehyde-3-Phosphate Dehydrogenase, EC 1.2.1.12, 1.2.1.59
   Glyceraldehyde 3-phosphate + NAD+ + phosphate <=> 3-Phospho-D-glyceroyl phosphate + H+ + NADH  (cytosol)
   Genes: 868190.3.1600_11.peg

8. Acylphosphatase, EC 3.6.1.7
   3-Phospho-D-glyceroyl phosphate + H2O => 3-Phospho-D-glycerate + H+ + phosphate  (cytosol)
   Genes: BD12_RS18405

9. Phosphoglycerate Kinase, EC 2.7.2.3
   3-Phospho-D-glycerate + ATP <=> 3-Phospho-D-glyceroyl phosphate + ADP  (cytosol)
   Genes: 868190.3.3326_30.peg

10. Diphosphoglyceromutase, EC 5.4.2.4
   3-Phospho-D-glyceroyl phosphate <=> 2,3-bisphosphonato-D-glycerate(5-) + H+  (cytosol)
   Genes: BD12_RS12705

11. Phosphoglycerate Mutase, EC 5.4.2.1, 5.4.2.11, 5.4.2.12
   D-Glycerate 2-phosphate <=> 3-Phospho-D-glycerate  (cytosol)
   Genes: 868190.3.35_33.peg or 868190.3.837_33.peg

12. Fructose-Bisphosphatase, EC 3.1.3.11
   D-Fructose 1,6-bisphosphate + H2O => D-Fructose 6-phosphate + phosphate  (cytosol)
   Genes: 868190.3.3335_10.peg or 868190.3.4421_10.peg or 868190.3.4758_8.peg

13. Glucose-6-Phosphate Isomerase, EC 5.3.1.9
   D-Glucose 6-phosphate <=> D-Fructose 6-phosphate  (cytosol)
   Genes: 868190.3.4520_27.peg

14. phosphoglucomutase, EC 5.4.2.2
   beta D-Glucose 1-phosphate <=> beta-D-glucose 6-phosphate  (cytosol)
   Genes: (BD12_RS16420 or WP_000775799.1) or (WP_000775799.1 or BD12_RS16420)

15. Phosphoglucomutase, EC 5.4.2.2, 5.4.2.5, 5.4.2.8
   D-Glucose 1-phosphate <=> D-Glucose 6-phosphate  (cytosol)
   Genes: BD12_RS19855 or (BD12_RS16420 or WP_000775799.1)

16. Salicin 6 phosphate glucohydrolase, EC 3.2.1.86
   H2O + Salicin 6-phosphate => 2-(Hydroxymethyl)phenol + beta-D-glucose 6-phosphate  (cytosol)
   Genes: BD12_RS09435 or (BD12_RS08415 or WP_001342496.1 or WP_000643210.1 or BD12_RS04055 or WP_000110341.1 or WP_000078722.1) or (WP_000643210.1 or WP_001342496.1 or BD12_RS08415 or WP_000078722.1 or WP_000110341.1 or BD12_RS04055)

17. Arbutin 6-phosphate glucohydrolase, EC 3.2.1.86
   Arbutin 6-phosphate + H2O => D-Glucose 6-phosphate + Hydroquinone  (cytosol)
   Genes: WP_000078722.1 or WP_000110341.1 or BD12_RS04055 or WP_001342496.1 or BD12_RS08415 or WP_000643210.1

18. Arbutin 6-phosphate glucohydrolase, EC 3.2.1.86
   Arbutin 6-phosphate + H2O => beta-D-glucose 6-phosphate + Hydroquinone  (cytosol)
   Genes: BD12_RS09435 or (WP_000078722.1 or WP_000110341.1 or BD12_RS04055 or WP_001342496.1 or BD12_RS08415 or WP_000643210.1) or (WP_001342496.1 or BD12_RS08415 or WP_000643210.1 or WP_000110341.1 or WP_000078722.1 or BD12_RS04055)

19. alpha-D-Hexose 1-phosphate 1,6-phosphomutase
   alpha-D-Hexose 1-phosphate <=> alpha-D-Hexose 6-phosphate  (cytosol)
   Genes: BD12_RS16420 or WP_000775799.1

20. alcohol dehydrogenase (ethanol), EC 1.1.1.1, 1.1.1.71
   Ethanol + NAD+ <=> Acetaldehyde + H+ + NADH  (cytosol)
   Genes: (BD12_RS20810 or WP_032163654.1 or BD12_RS04690 or BD12_RS01405 or WP_000737339.1 or BD12_RS17070 or BD12_RS21725) or (BD12_RS21725 or WP_000737339.1 or BD12_RS17070 or WP_032163654.1 or BD12_RS20810 or BD12_RS04690 or BD12_RS01405)

21. Aldehyde Dehydrogenase (Acetaldehyde, NAD), EC 1.2.1.3, 1.2.1.5
   Acetaldehyde + H2O + NAD+ => Acetate + 2 H+ + NADH  (cytosol)
   Genes: WP_000115948.1 or WP_001435653.1 or WP_001075714.1 or WP_000153502.1

22. Acetyl Coenzyme A Synthetase, EC 6.2.1.1
   Acetate + ATP + CoA => Acetyl-CoA + AMP + Diphosphate  (cytosol)
   Genes: WP_000078239.1 or BD12_RS02425

23. pyruvate dehydrogenase (dihydrolipoamide) reversible, EC 2.3.1.12
   S-Acetyldihydrolipoamide + CoA <=> Acetyl-CoA + dihydrolipoamide  (cytosol)
   Genes: BD12_RS22765

24. pyruvate dehydrogenase (dihydrolipoamide dehydrogenase), EC 1.8.1.4
   dihydrolipoamide + NAD+ => H+ + lipoamide + NADH  (cytosol)
   Genes: BD12_RS22760 or BD12_RS22760 or BD12_RS21845

25. aldehyde dehydrogenase D glyceraldehyde NAD
   D-Glyceraldehyde + H2O + NAD+ => D-glycerate + 2 H+ + NADH  (cytosol)
   Genes: WP_000115948.1 or WP_001435653.1 or WP_001075714.1 or WP_000153502.1

26. 6-phospho-beta-glucosidase, EC 3.2.1.86
   6-Phospho-beta-D-glucosyl-(1,4)-D-glucose + H2O => D-Glucose 6-phosphate + D-glucose  (cytosol)
   Genes: (WP_000078722.1 or WP_000110341.1 or BD12_RS04055 or WP_001342496.1 or BD12_RS08415 or WP_000643210.1) or (BD12_RS04055 or WP_000110341.1 or WP_000078722.1 or BD12_RS08415 or WP_001342496.1 or WP_000643210.1)

27. aldose 1-epimerase (glucose), reversible, EC 5.1.3.3
   beta D-glucose <=> D-glucose  (cytosol)
   Genes: (BD12_RS19535 or WP_001167553.1) or BD12_RS19520

28. Hexokinase (D-Glucose:ATP), EC 2.7.1.1, 2.7.1.2
   ATP + D-glucose => ADP + D-Glucose 6-phosphate + H+  (cytosol)
   Genes: WP_000170346.1 or BD12_RS11040

29. Enolase, EC 4.2.1.11
   D-Glycerate 2-phosphate <=> H2O + Phosphoenolpyruvate  (cytosol)
   Genes: 868190.3.3140_3.peg

30. Pyruvate Kinase, EC 2.7.1.40
   ADP + H+ + Phosphoenolpyruvate => ATP + Pyruvate  (cytosol)
   Genes: 868190.3.1821_36.peg or 868190.3.2004_36.peg

31. L-Lactate Dehydrogenase, EC 1.1.1.27
   L-lactate + NAD+ <=> H+ + NADH + Pyruvate  (cytosol)
   Genes: BD12_RS04605 or BD12_RS04605

32. phosphoenolpyruvate synthase, EC 2.7.9.2
   ATP + H2O + Pyruvate => AMP + 2 H+ + Phosphoenolpyruvate + phosphate  (cytosol)
   Genes: WP_000069364.1 or BD12_RS14990

33. fructose-1-phosphate kinase, EC 2.7.1.56
   ATP + D-Fructose 1-phosphate => ADP + D-Fructose 1,6-bisphosphate + H+  (cytosol)
   Genes: (unknown gene and (WP_000091263.1 or BD12_RS11990)) or (BD12_RS19530 or WP_000053415.1)

34. Glucose-1-phosphatase, irreversible
   D-Glucose 1-phosphate + H2O => D-glucose + phosphate  (cytosol)
   Genes: BD12_RS18240

35. glucose-1-phosphate adenylyltransferase, EC 2.7.7.27
   ATP + D-Glucose 1-phosphate + H+ => ADP alpha-D-glucoside(2-) + Diphosphate  (cytosol)
   Genes: unknown gene and (BD12_RS05555 or WP_000253975.1)

36. ATPD-glucose 6-phosphotransferase, EC 2.7.1.1
   ATP + beta D-glucose => ADP + beta-D-glucose 6-phosphate + H+  (cytosol)
   Genes: BD12_RS11040 or WP_000170346.1

37. 3-Phospho-D-erythronate hydro-lyase
   3-Phospho-D-erythronate <=> H2O + Phosphoenol-4-deoxy-3-tetrulosonate  (cytosol)
   Genes: BD12_RS11570 or WP_001255609.1

38. Phosphofructokinase, EC 2.7.1.11
   ATP + D-Tagatose 6-phosphate => ADP + H+ + D-Tagatose 1,6-biphosphate  (cytosol)
   Genes: ((BD12_RS11990 or WP_000091263.1) and unknown gene) or BD12_RS03230 or (WP_000053415.1 or BD12_RS19530)